One subsystem of Lreu_se (Lactobacillus_reuteri_MM41A_GEM), a genome-scale metabolic model of Limosilactobacillus reuteri: 9 reactions and 9 genes.
The model file names no subsystems; reactions are grouped by the subsystem or pathway that their identifiers have in BiGG, VMH, KEGG or MetaCyc, so a group may be only a fragment of its pathway.

1. ATP:(R)-mevalonate 5-phosphotransferase, EC 2.7.1.36
   ATP + Mevalonic acid <-> ADP + H+ + 5-phosphomevalonate  (cytosol_0)
   Genes: MBLCLPDI_01002 or (MBLCLPDI_00995 or MBLCLPDI_00994)

2. ATP:(R)-5-phosphomevalonate phosphotransferase, EC 2.7.4.2
   ATP + H+ + 5-phosphomevalonate <-> ADP + 5-diphosphomevalonate  (cytosol_0)
   Genes: MBLCLPDI_01000

3. ATP R 5 diphosphomevalonate carboxy lyase adding ATP isopentenyl diphosphate forming, EC 4.1.1.33
   ATP + 5-diphosphomevalonate -> ADP + Phosphate + CO2 + Isopentenyldiphosphate  (cytosol_0)
   Genes: MBLCLPDI_01001

4. Isopentenyl-diphosphate delta3-delta2-isomerase, EC 5.3.3.2
   Isopentenyldiphosphate <-> DMAPP  (cytosol_0)
   Genes: MBLCLPDI_00999

5. Dimethylallyl-diphosphate:isopentenyl-diphosphate, EC 2.5.1.1
   Isopentenyldiphosphate + DMAPP -> PPi + H+ + Geranyldiphosphate  (cytosol_0)
   Genes: MBLCLPDI_01313 and unknown genes

6. Geranyl-diphosphate:isopentenyl-diphosphate geranyltrans-transferase, EC 2.5.1.10
   Isopentenyldiphosphate + Geranyldiphosphate -> PPi + H+ + Farnesyldiphosphate  (cytosol_0)
   Genes: (MBLCLPDI_01313 and unknown genes or MBLCLPDI_01313

7. Undecaprenyl diphosphate synthase, EC 2.5.1.31
   8 Isopentenyldiphosphate + Farnesyldiphosphate <-> 8 PPi + 8 H+ + Bactoprenyl diphosphate  (cytosol_0)
   Genes: MBLCLPDI_00775

8. 2E 6E farnesyl diphosphate isopentenyl diphosphate farnesyltranstransferase adding 3 isopentenyl units, EC 2.5.1.83
   3 Isopentenyldiphosphate + Farnesyldiphosphate -> 3 H+ + 3 PPi + all-trans-Hexaprenyl diphosphate  (cytosol_0)
   Genes: unknown gene

9. Mevalonate NAD plus oxidoreductase CoA acetylating, EC 1.1.1.88
   2 NAD + CoA + Mevalonic acid <-> 2 NADH + 2 H+ + HMG-CoA  (cytosol_0)
   Genes: MBLCLPDI_00223

Genes: MBLCLPDI_00999, MBLCLPDI_01001, MBLCLPDI_01002, MBLCLPDI_00995, MBLCLPDI_00994, MBLCLPDI_00223, MBLCLPDI_01313, MBLCLPDI_01000, MBLCLPDI_00775

Subsystem: Terpenoid backbone biosynthesis